# Cardiolipin Biosynthesis CL(22:5(7Z,10Z,13Z,16Z,19Z)/16:0/20:5(5Z,8Z,11Z,14Z,17Z)/18:0) (SMP0313726)

Organism: Mus musculus
Category: Metabolite Pathway / Metabolic

## Description
Cardiolipin (CL) is an important component of the inner mitochondrial membrane where it constitutes about 20% of the total lipid composition. It is essential for the optimal function of numerous enzymes that are involved in mitochondrial energy metabolism (Wikipedia). Cardiolipin biosynthesis occurs mainly in the mitochondria, but there also exists an alternative synthesis route for CDP-diacylglycerol that takes place in the endoplasmic reticulum. This second route may supplement this pathway. All membrane-localized enzymes are coloured dark green in the image. First, dihydroxyacetone phosphate (or glycerone phosphate) from glycolysis is used by the cytosolic enzyme glycerol-3-phosphate dehydrogenase [NAD(+)] to synthesize sn-glycerol 3-phosphate. Second, the mitochondrial outer membrane enzyme glycerol-3-phosphate acyltransferase esterifies an acyl-group to the sn-1 position of sn-glycerol 3-phosphate to form 1-acyl-sn-glycerol 3-phosphate (lysophosphatidic acid or LPA). Third, the enzyme 1-acyl-sn-glycerol-3-phosphate acyltransferase converts LPA into phosphatidic acid (PA or 1,2-diacyl-sn-glycerol 3-phosphate) by esterifying an acyl-group to the sn-2 position of the glycerol backbone. PA is then transferred to the inner mitochondrial membrane to continue cardiolipin synthesis. Fourth, magnesium-dependent phosphatidate cytidylyltransferase catalyzes the conversion of PA into CDP-diacylglycerol. Fifth, CDP-diacylglycerol--glycerol-3-phosphate 3-phosphatidyltransferase synthesizes phosphatidylglycerophosphate (PGP). Sixth, phosphatidylglycerophosphatase and protein-tyrosine phosphatase dephosphorylates PGP to form phosphatidylglycerol (PG). Last, cardiolipin synthase catalyzes the synthesis of cardiolipin by transferring a phosphatidyl group from a second CDP-diacylglycerol to PG. It requires a divalent metal cation cofactor.

## Reactions among these elements
1. Cytidine triphosphate + PA(22:5(7Z,10Z,13Z,16Z,19Z)/16:0) => Pyrophosphate + CDP-DG(22:5(7Z,10Z,13Z,16Z,19Z)/16:0); catalysed by Phosphatidate cytidylyltransferase 2 (Cds2)
2. Dihydroxyacetone phosphate + NADH => Glycerol 3-phosphate + NAD; catalysed by Glycerol-3-phosphate dehydrogenase [NAD(+)], cytoplasmic (Gpd1)
3. CDP-DG(22:5(7Z,10Z,13Z,16Z,19Z)/16:0) + Glycerol 3-phosphate => PGP(22:5(7Z,10Z,13Z,16Z,19Z)/16:0) + Cytidine monophosphate; catalysed by CDP-diacylglycerol--glycerol-3-phosphate 3-phosphatidyltransferase, mitochondrial (Pgs1)
4. Clupanodonoyl-CoA + Glycerol 3-phosphate => Coenzyme A + LysoPA(22:5(7Z,10Z,13Z,16Z,19Z)/0:0); catalysed by Glycerol-3-phosphate acyltransferase (Gpam)

## Proteins
Glycerol-3-phosphate dehydrogenase [NAD(+)], cytoplasmic (Gpd1, P13707); Glycerol-3-phosphate dehydrogenase [NAD(+)], cytoplasmic (Gpd1, Q5DTS5); 1-Acyl-sn-glycerol-3-phosphate acyltransferase epsilon (Agpat5, Q9D1E8); 1-acyl-sn-glycerol-3-phosphate acyltransferase epsilon (Agpat5, Q8CGN6); Phosphatidate cytidylyltransferase 2 (Cds2, Q99L43); Phosphatidate cytidylyltransferase 2 (Cds2, Q6NSU1); CDP-diacylglycerol--glycerol-3-phosphate 3-phosphatidyltransferase, mitochondrial (Pgs1, Q8BHF7); CDP-diacylglycerol--glycerol-3-phosphate 3-phosphatidyltransferase, mitochondrial (Pgs1, Q8R4R7); Phosphatidylglycerophosphatase and protein-tyrosine phosphatase 1 (Ptpmt1, Q66GT5); Phosphatidylglycerophosphatase and protein-tyrosine phosphatase 1 (Ptpmt1, Q9D622); Glycerol-3-phosphate acyltransferase; Cardiolipin synthase

## Genes in the diagram
Gpam, Crls1

## Metabolites
CDP-DG(22:5(7Z,10Z,13Z,16Z,19Z)/16:0); Clupanodonoyl-CoA; Coenzyme A; Cytidine monophosphate; Cytidine triphosphate; Dihydroxyacetone phosphate; Glycerol 3-phosphate; Hydrogen Ion; LysoPA(22:5(7Z,10Z,13Z,16Z,19Z)/0:0); NAD; NADH; PA(22:5(7Z,10Z,13Z,16Z,19Z)/16:0); PG(16:0/16:0); PGP(22:5(7Z,10Z,13Z,16Z,19Z)/16:0); Phosphate; Pyrophosphate; Water

## References
PMID 3027100, PMID 3755721, PMID 3015943, PMID 1721057, PMID 16682971, PMID 16141072